Phosphatidylcholine Biosynthesis PC(18:4(6Z,9Z,12Z,15Z)/20:1(11Z)) (SMP0087009, PW088028)

Organism: Rattus norvegicus
Category: Metabolite Pathway / Metabolic
Propagated by homology from PW015418

Description
Phosphatidylcholines (PC) are a class of phospholipids that incorporate a phosphocholine headgroup into a diacylglycerol backbone. They are the most abundant phospholipid in eukaryotic cell membranes and has both structural and signalling roles. In eukaryotes, there exist two phosphatidylcholine biosynthesis pathways: the Kennedy pathway and the methylation pathway. The Kennedy pathway begins with the direct phosphorylation of free choline into phosphocholine followed by conversion into CDP-choline and subsequently phosphatidylcholine. It is the major synthesis route in animals. The methylation pathway involves the 3 successive methylations of phosphatidylethanolamine to form phosphatidylcholine. The first reaction of the Kennedy pathway involves the cytosol-localized enzyme choline/ethanolamine kinase catalyzing the conversion of choline into phosphocholine. Second, choline-phosphate cytidylyltransferase, localized to the endoplasmic reticulum membrane, catalyzes the conversion of phosphocholine to CDP-choline. Last, choline/ethanolaminephosphotransferase catalyzes phosphatidylcholine biosynthesis from CDP-choline. It requires either magnesium or manganese ions as cofactors. A parallel Kennedy pathway forms phosphatidylethanolamine from ethanolamine - the only difference being a different enzyme, ethanolamine-phosphate cytidylyltransferase, catalyzing the second step. Phosphatidylethanolamine is also synthesized from phosphatidylserine in the mitochondrial membrane by phosphatidylserine decarboxylase. Phosphatidylethanolamine funnels into the methylation pathway in which phosphatidylethanolamine N-methyltransferase (PEMT) then catalyzes three sequential N-methylation steps to convert phosphatidylethanolamine to phosphatidylcholine. PEMT uses S-adenosyl-L-methionine as a methyl donor.

Reactions
1. PS(18:4(6Z,9Z,12Z,15Z)/20:1(11Z)) => PE(18:4(6Z,9Z,12Z,15Z)/20:1(11Z)) + Carbon dioxide; catalysed by Phosphatidylserine decarboxylase proenzyme, mitochondrial (Pisd)
2. Transport: PE(18:4(6Z,9Z,12Z,15Z)/20:1(11Z)) [Endoplasmic Reticulum Membrane] => PE(18:4(6Z,9Z,12Z,15Z)/20:1(11Z)) [Mitochondrial membrane]
3. Transport: PE(18:4(6Z,9Z,12Z,15Z)/20:1(11Z)) [Mitochondrial Inner Membrane] => PE(18:4(6Z,9Z,12Z,15Z)/20:1(11Z)) [Mitochondrial membrane]
4. PE(18:4(6Z,9Z,12Z,15Z)/20:1(11Z)) + S-Adenosylmethionine => S-Adenosylhomocysteine + PE-NMe(18:4(6Z,9Z,12Z,15Z)/20:1(11Z)); catalysed by Phosphatidylethanolamine N-methyltransferase (Pemt)
5. PE-NMe(18:4(6Z,9Z,12Z,15Z)/20:1(11Z)) + S-Adenosylmethionine => S-Adenosylhomocysteine + PE-NMe2(18:4(6Z,9Z,12Z,15Z)/20:1(11Z)); catalysed by Phosphatidylethanolamine N-methyltransferase (Pemt); EC 2.1.1.71
6. S-Adenosylmethionine + PE-NMe2(18:4(6Z,9Z,12Z,15Z)/20:1(11Z)) => S-Adenosylhomocysteine + PC(18:4(6Z,9Z,12Z,15Z)/20:1(11Z)); catalysed by Phosphatidylethanolamine N-methyltransferase (Pemt); EC 2.1.1.71
7. Transport: PC(18:4(6Z,9Z,12Z,15Z)/20:1(11Z)) [Endoplasmic Reticulum Membrane] => PC(18:4(6Z,9Z,12Z,15Z)/20:1(11Z)) [Mitochondrial membrane]
8. Ethanolamine + Adenosine triphosphate => Adenosine diphosphate + Hydrogen Ion + O-Phosphoethanolamine; catalysed by Choline/ethanolamine kinase (Chka); EC 2.7.1.82
9. Cytidine triphosphate + O-Phosphoethanolamine => CDP-Ethanolamine + Pyrophosphate; catalysed by Ethanolamine-phosphate cytidylyltransferase (Pcyt2); EC 2.7.7.14
10. CDP-Ethanolamine + DG(18:4(6Z,9Z,12Z,15Z)/20:1(11Z)/0:0) => Cytidine monophosphate + PE(18:4(6Z,9Z,12Z,15Z)/20:1(11Z)); catalysed by Cholinephosphotransferase 1 (Chpt1)
11. Choline + Adenosine triphosphate => Adenosine diphosphate + Phosphorylcholine; catalysed by Choline/ethanolamine kinase (Chka)
12. Cytidine triphosphate + Phosphorylcholine => CDP-Choline + Pyrophosphate; catalysed by Choline-phosphate cytidylyltransferase (Pcyt1a); EC 2.7.7.15
13. DG(18:4(6Z,9Z,12Z,15Z)/20:1(11Z)/0:0) + CDP-Choline => Cytidine monophosphate + Hydrogen Ion + PC(18:4(6Z,9Z,12Z,15Z)/20:1(11Z)); catalysed by Cholinephosphotransferase 1 (Chpt1)

Proteins
Phosphatidylethanolamine N-methyltransferase (Pemt, Q08388); Phosphatidylserine decarboxylase proenzyme, mitochondrial (Pisd, D3ZAW2); Choline-phosphate cytidylyltransferase A (Pcyt1a, P19836); Ethanolamine-phosphate cytidylyltransferase (Pcyt2, O88637); Choline kinase alpha (Chka, Q01134); Cholinephosphotransferase 1 (Chpt1, Q66H21)

Metabolites
Adenosine diphosphate; Adenosine triphosphate; CDP-Choline; CDP-Ethanolamine; Carbon dioxide; Choline; Cytidine monophosphate; Cytidine triphosphate; DG(18:4(6Z,9Z,12Z,15Z)/20:1(11Z)/0:0); Ethanolamine; Hydrogen Ion; O-Phosphoethanolamine; PC(18:4(6Z,9Z,12Z,15Z)/20:1(11Z)); PE(18:4(6Z,9Z,12Z,15Z)/20:1(11Z)); PE-NMe(18:4(6Z,9Z,12Z,15Z)/20:1(11Z)); PE-NMe2(18:4(6Z,9Z,12Z,15Z)/20:1(11Z)); PS(18:4(6Z,9Z,12Z,15Z)/20:1(11Z)); Phosphorylcholine; Pyrophosphate; S-Adenosylhomocysteine; S-Adenosylmethionine

References
PMID 10493918, PMID 15489334, PMID 22673903, PMID 2166941, PMID 8381041